Transport reactions in Homo sapiens (part 9 of 21)
Subsystem of blankName (saracardoso/Metabolic_Models), a genome-scale metabolic model of Homo sapiens. It holds 4034 reactions and 586 genes.

1370. MAR06268
   prostaglandin E1 [extracellular] -> prostaglandin E1 [cytosol]
   Genes: SLCO2A1 or SLCO3A1
   Evidence: PMID 12883891, 12856180, 11023036, 1554704, 18021224, 4553030, 793184, 8725559, 8781017, 12739169

1371. MAR08933
   HCO3- [cytosol] + prostaglandin E1 [extracellular] -> HCO3- [extracellular] + prostaglandin E1 [cytosol]
   Genes: SLCO2A1 Closed in the default model.

1372. MAR06196
   glutathionyl-leukotriene C4 [cytosol] + HCO3- [cytosol] + prostaglandin F1alpha [extracellular] -> glutathionyl-leukotriene C4 [extracellular] + HCO3- [extracellular] + prostaglandin F1alpha [cytosol]
   Genes: SLCO1B1
   Evidence: PMID 14579113, 11076396 Closed in the default model.

1373. MAR06270
   prostaglandin F1alpha [cytosol] <-> prostaglandin F1alpha [extracellular]
   Genes: SLC22A10
   Evidence: PMID 12883891, 12856180, 11023036, 1554704, 18021224, 4553030, 793184, 8725559, 8781017, 12739169

1374. MAR06197
   HCO3- [cytosol] + prostaglandin F1alpha [extracellular] + S-glutathionyl-2-4-dinitrobenzene [cytosol] -> HCO3- [extracellular] + prostaglandin F1alpha [cytosol] + S-glutathionyl-2-4-dinitrobenzene [extracellular]
   Genes: SLCO1B1
   Evidence: PMID 14579113, 11076396 Closed in the default model.

1375. MAR06198
   HCO3- [cytosol] + prostaglandin F1alpha [extracellular] + S-glutathionyl-ethacrynic acid [cytosol] -> HCO3- [extracellular] + prostaglandin F1alpha [cytosol] + S-glutathionyl-ethacrynic acid [extracellular]
   Genes: SLCO1B1
   Evidence: PMID 14579113, 11076396 Closed in the default model.

1376. MAR06235
   GSH [cytosol] + HCO3- [cytosol] + prostaglandin F1alpha [extracellular] -> GSH [extracellular] + HCO3- [extracellular] + prostaglandin F1alpha [cytosol]
   Genes: SLCO2A1
   Evidence: PMID 11076394, 11076396, 14579113 Closed in the default model.

1377. MAR06199
   glutathionyl-leukotriene C4 [cytosol] + HCO3- [cytosol] + prostaglandin F2alpha [extracellular] -> glutathionyl-leukotriene C4 [extracellular] + HCO3- [extracellular] + prostaglandin F2alpha [cytosol]
   Genes: SLCO1B1
   Evidence: PMID 14579113, 11076396 Closed in the default model.

1378. MAR06202
   glutathionyl-leukotriene C4 [cytosol] + HCO3- [cytosol] + prostaglandin F2beta [extracellular] -> glutathionyl-leukotriene C4 [extracellular] + HCO3- [extracellular] + prostaglandin F2beta [cytosol]
   Genes: SLCO1B1
   Evidence: PMID 14579113, 11076396 Closed in the default model.

1379. MAR06271
   prostaglandin F2beta [cytosol] -> prostaglandin F2beta [extracellular]
   Genes: SLC22A10
   Evidence: PMID 12883891, 12856180, 11023036, 1554704, 18021224, 4553030, 793184, 8725559, 8781017, 12739169 Closed in the default model.

1380. MAR06203
   HCO3- [cytosol] + prostaglandin F2beta [extracellular] + S-glutathionyl-2-4-dinitrobenzene [cytosol] -> HCO3- [extracellular] + prostaglandin F2beta [cytosol] + S-glutathionyl-2-4-dinitrobenzene [extracellular]
   Genes: SLCO1B1
   Evidence: PMID 14579113, 11076396 Closed in the default model.

1381. MAR06204
   HCO3- [cytosol] + prostaglandin F2beta [extracellular] + S-glutathionyl-ethacrynic acid [cytosol] -> HCO3- [extracellular] + prostaglandin F2beta [cytosol] + S-glutathionyl-ethacrynic acid [extracellular]
   Genes: SLCO1B1
   Evidence: PMID 14579113, 11076396 Closed in the default model.

1382. MAR06237
   GSH [cytosol] + HCO3- [cytosol] + prostaglandin F2beta [extracellular] -> GSH [extracellular] + HCO3- [extracellular] + prostaglandin F2beta [cytosol]
   Genes: SLCO2A1
   Evidence: PMID 11076394, 11076396, 14579113 Closed in the default model.

1383. MAR06205
   glutathionyl-leukotriene C4 [cytosol] + HCO3- [cytosol] + prostaglandin G2 [extracellular] -> glutathionyl-leukotriene C4 [extracellular] + HCO3- [extracellular] + prostaglandin G2 [cytosol]
   Genes: SLCO1B1
   Evidence: PMID 14579113, 11076396 Closed in the default model.

1384. MAR06272
   prostaglandin G2 [cytosol] -> prostaglandin G2 [extracellular]
   Genes: SLC22A10
   Evidence: PMID 12883891, 12856180, 11023036, 1554704, 18021224, 4553030, 793184, 8725559, 8781017, 12739169 Closed in the default model.

1385. MAR06206
   HCO3- [cytosol] + prostaglandin G2 [extracellular] + S-glutathionyl-2-4-dinitrobenzene [cytosol] -> HCO3- [extracellular] + prostaglandin G2 [cytosol] + S-glutathionyl-2-4-dinitrobenzene [extracellular]
   Genes: SLCO1B1
   Evidence: PMID 14579113, 11076396 Closed in the default model.

1386. MAR01306
   prostaglandin G2 [cytosol] -> prostaglandin G2 [endoplasmic reticulum] Closed in the default model.

1387. MAR06207
   HCO3- [cytosol] + prostaglandin G2 [extracellular] + S-glutathionyl-ethacrynic acid [cytosol] -> HCO3- [extracellular] + prostaglandin G2 [cytosol] + S-glutathionyl-ethacrynic acid [extracellular]
   Genes: SLCO1B1
   Evidence: PMID 14579113, 11076396 Closed in the default model.

1388. MAR06238
   GSH [cytosol] + HCO3- [cytosol] + prostaglandin G2 [extracellular] -> GSH [extracellular] + HCO3- [extracellular] + prostaglandin G2 [cytosol]
   Genes: SLCO2A1
   Evidence: PMID 11076394, 11076396, 14579113 Closed in the default model.

1389. MAR06208
   glutathionyl-leukotriene C4 [cytosol] + HCO3- [cytosol] + prostaglandin H2 [extracellular] -> glutathionyl-leukotriene C4 [extracellular] + HCO3- [extracellular] + prostaglandin H2 [cytosol]
   Genes: SLCO1B1
   Evidence: PMID 14579113, 11076396 Closed in the default model.

1390. MAR06273
   prostaglandin H2 [cytosol] -> prostaglandin H2 [extracellular]
   Genes: SLC22A10
   Evidence: PMID 12883891, 12856180, 11023036, 1554704, 18021224, 4553030, 793184, 8725559, 8781017, 12739169 Closed in the default model.

1391. MAR06209
   HCO3- [cytosol] + prostaglandin H2 [extracellular] + S-glutathionyl-2-4-dinitrobenzene [cytosol] -> HCO3- [extracellular] + prostaglandin H2 [cytosol] + S-glutathionyl-2-4-dinitrobenzene [extracellular]
   Genes: SLCO1B1
   Evidence: PMID 14579113, 11076396 Closed in the default model.

1392. MAR01311
   prostaglandin H2 [cytosol] <-> prostaglandin H2 [endoplasmic reticulum]

1393. MAR06210
   HCO3- [cytosol] + prostaglandin H2 [extracellular] + S-glutathionyl-ethacrynic acid [cytosol] -> HCO3- [extracellular] + prostaglandin H2 [cytosol] + S-glutathionyl-ethacrynic acid [extracellular]
   Genes: SLCO1B1
   Evidence: PMID 14579113, 11076396 Closed in the default model.

1394. MAR06239
   GSH [cytosol] + HCO3- [cytosol] + prostaglandin H2 [extracellular] -> GSH [extracellular] + HCO3- [extracellular] + prostaglandin H2 [cytosol]
   Genes: SLCO2A1
   Evidence: PMID 11076394, 11076396, 14579113 Closed in the default model.

1395. MAR08936
   HCO3- [cytosol] + prostaglandin H2 [extracellular] -> HCO3- [extracellular] + prostaglandin H2 [cytosol]
   Genes: SLCO2A1 Closed in the default model.

1396. MAR06211
   glutathionyl-leukotriene C4 [cytosol] + HCO3- [cytosol] + prostaglandin I2 [extracellular] -> glutathionyl-leukotriene C4 [extracellular] + HCO3- [extracellular] + prostaglandin I2 [cytosol]
   Genes: SLCO1B1
   Evidence: PMID 14579113, 11076396 Closed in the default model.

1397. MAR06274
   prostaglandin I2 [cytosol] -> prostaglandin I2 [extracellular]
   Genes: SLC22A10
   Evidence: PMID 12883891, 12856180, 11023036, 1554704, 18021224, 4553030, 793184, 8725559, 8781017, 12739169 Closed in the default model.

1398. MAR06212
   HCO3- [cytosol] + prostaglandin I2 [extracellular] + S-glutathionyl-2-4-dinitrobenzene [cytosol] -> HCO3- [extracellular] + prostaglandin I2 [cytosol] + S-glutathionyl-2-4-dinitrobenzene [extracellular]
   Genes: SLCO1B1
   Evidence: PMID 14579113, 11076396 Closed in the default model.

1399. MAR01309
   prostaglandin I2 [cytosol] -> prostaglandin I2 [endoplasmic reticulum] Closed in the default model.

1400. Formation of Prostaglandin I2
   prostaglandin I2 -> 15-Keto-Prostaglandin F2A  (cytosol)
   Evidence: PMID 21962087 Closed in the default model.

1401. MAR06213
   HCO3- [cytosol] + prostaglandin I2 [extracellular] + S-glutathionyl-ethacrynic acid [cytosol] -> HCO3- [extracellular] + prostaglandin I2 [cytosol] + S-glutathionyl-ethacrynic acid [extracellular]
   Genes: SLCO1B1
   Evidence: PMID 14579113, 11076396 Closed in the default model.

1402. MAR06240
   GSH [cytosol] + HCO3- [cytosol] + prostaglandin I2 [extracellular] -> GSH [extracellular] + HCO3- [extracellular] + prostaglandin I2 [cytosol]
   Genes: SLCO2A1
   Evidence: PMID 11076394, 11076396, 14579113 Closed in the default model.

1403. MAR08937
   HCO3- [cytosol] + prostaglandin I2 [extracellular] -> HCO3- [extracellular] + prostaglandin I2 [cytosol] Closed in the default model.

1404. Resistance-Nodulation-Cell Division (Rnd) Tcdb:2.A.60.1.14
   glutathionyl-leukotriene C4 [cytosol] + HCO3- [cytosol] + Chenodeoxycholate [extracellular] -> glutathionyl-leukotriene C4 [extracellular] + HCO3- [extracellular] + Chenodeoxycholate [cytosol]
   Genes: SLCO1A2
   Evidence: PMID 11076394, 11076396, 14579113 Closed in the default model.

1405. ATP-Binding Cassette (ABC) Tcdb:3.A.1.208.2
   ATP [cytosol] + H2O [cytosol] + Chenodeoxycholate [cytosol] -> ADP [cytosol] + H+ [cytosol] + Pi [cytosol] + Chenodeoxycholate [extracellular]
   Genes: ABCC2
   Evidence: PMID 14716480, 15209530, 15297262 Closed in the default model.

1406. Glycoside-Pentoside-Hexuronide (Gph):Cation Symporter Tcdb:2.A.28.1.1
   2 Na+ [extracellular] + Chenodeoxycholate [extracellular] -> 2 Na+ [cytosol] + Chenodeoxycholate [cytosol]
   Genes: SLC10A1
   Evidence: PMID 11076396, 11819755, 17404808, 6384004 Closed in the default model.

1407. Facilitated Diffusion
   Chenodeoxycholate [cytosol] <-> Chenodeoxycholate [endoplasmic reticulum]
   Evidence: PMID 15975683

1408. Formation of Sulfochenodeoxycholate
   PAPS + Chenodeoxycholate -> H+ + PAP + sulfochenodeoxycholate  (cytosol)
   Genes: SULT2A1
   Evidence: PMID 19131563, 16949895 Closed in the default model.

1409. Resistance-Nodulation-Cell Division (Rnd) Tcdb:2.A.60.1.14
   HCO3- [cytosol] + S-glutathionyl-2-4-dinitrobenzene [cytosol] + Chenodeoxycholate [extracellular] -> HCO3- [extracellular] + S-glutathionyl-2-4-dinitrobenzene [extracellular] + Chenodeoxycholate [cytosol]
   Genes: SLCO1A2
   Evidence: PMID 11076394, 11076396, 14579113 Closed in the default model.

1410. Resistance-Nodulation-Cell Division (Rnd) Tcdb:2.A.60.1.14
   HCO3- [cytosol] + S-glutathionyl-ethacrynic acid [cytosol] + Chenodeoxycholate [extracellular] -> HCO3- [extracellular] + S-glutathionyl-ethacrynic acid [extracellular] + Chenodeoxycholate [cytosol]
   Genes: SLCO1A2
   Evidence: PMID 11076394, 11076396, 14579113

1411. Resistance-Nodulation-Cell Division (Rnd) Tcdb:2.A.60.1.5
   glutathionyl-leukotriene C4 [cytosol] + HCO3- [cytosol] + 10-HETE [extracellular] -> 10-HETE [cytosol] + glutathionyl-leukotriene C4 [extracellular] + HCO3- [extracellular]
   Genes: SLCO1B1
   Evidence: PMID 11076396, 14579113 Closed in the default model.

1412. Transport of W-Hydroxyl Arachidonic Acid, Active Transport
   10-HETE [cytosol] + ATP [cytosol] + H2O [cytosol] -> ADP [cytosol] + H+ [cytosol] + Pi [cytosol] + 10-HETE [extracellular]
   Evidence: PMID 24653705, 9831619, 5555776, 23104810 Closed in the default model.

1413. Resistance-Nodulation-Cell Division (Rnd) Tcdb:2.A.60.1.5
   HCO3- [cytosol] + S-glutathionyl-2-4-dinitrobenzene [cytosol] + 10-HETE [extracellular] -> 10-HETE [cytosol] + HCO3- [extracellular] + S-glutathionyl-2-4-dinitrobenzene [extracellular]
   Genes: SLCO1B1
   Evidence: PMID 11076396, 14579113 Closed in the default model.

1414. Transport of W-Hydroxyl Arachidonic Acid, Diffusion
   10-HETE [cytosol] -> 10-HETE [extracellular] Closed in the default model.

1415. Resistance-Nodulation-Cell Division (Rnd) Tcdb:2.A.60.1.5
   HCO3- [cytosol] + S-glutathionyl-ethacrynic acid [cytosol] + 10-HETE [extracellular] -> 10-HETE [cytosol] + HCO3- [extracellular] + S-glutathionyl-ethacrynic acid [extracellular]
   Genes: SLCO1B1
   Evidence: PMID 11076396, 14579113 Closed in the default model.

1416. Resistance-Nodulation-Cell Division (Rnd) Tcdb:2.A.60.1.2
   GSH [cytosol] + HCO3- [cytosol] + 10-HETE [extracellular] -> 10-HETE [cytosol] + GSH [extracellular] + HCO3- [extracellular]
   Genes: SLCO2A1
   Evidence: PMID 11076394, 11076396, 14579113 Closed in the default model.

1417. Organic Anion Transporter 5 Utilized Transport
   10-HETE [extracellular] -> 10-HETE [cytosol]
   Genes: SLC22A10
   Evidence: PMID 11023036, 12739169, 12856180, 12883891, 1554704, 18021224, 4553030, 793184, 8725559, 8781017 Closed in the default model.

1418. MAR06134
   dehydroepiandrosterone sulfate [extracellular] + HCO3- [cytosol] + S-glutathionyl-2-4-dinitrobenzene [cytosol] -> dehydroepiandrosterone sulfate [cytosol] + HCO3- [extracellular] + S-glutathionyl-2-4-dinitrobenzene [extracellular]
   Genes: SLCO1B1
   Evidence: PMID 14579113, 11076396 Closed in the default model.

1419. MAR06249
   dehydroepiandrosterone sulfate [extracellular] -> dehydroepiandrosterone sulfate [cytosol]
   Genes: ABCC11 or SLCO2B1
   Evidence: PMID 12883891, 12856180, 11023036, 1554704, 18021224, 4553030, 793184, 8725559, 8781017, 12739169 Closed in the default model.

1420. MAR08847
   dehydroepiandrosterone sulfate [extracellular] + HCO3- [cytosol] -> dehydroepiandrosterone sulfate [cytosol] + HCO3- [extracellular]
   Genes: SLCO1A2 or SLCO1B3 or SLCO1B1 or SLCO2B1 Closed in the default model.

1421. MAR06131
   estrone 3-sulfate [extracellular] + HCO3- [cytosol] + S-glutathionyl-2-4-dinitrobenzene [cytosol] -> estrone 3-sulfate [cytosol] + HCO3- [extracellular] + S-glutathionyl-2-4-dinitrobenzene [extracellular]
   Genes: SLCO1B1
   Evidence: PMID 14579113, 11076396 Closed in the default model.

1422. MAR06248
   estrone 3-sulfate [extracellular] -> estrone 3-sulfate [cytosol]
   Genes: SLCO2B1
   Evidence: PMID 12883891, 12856180, 11023036, 1554704, 18021224, 4553030, 793184, 8725559, 8781017, 12739169 Closed in the default model.

1423. MAR07946
   estrone 3-sulfate [extracellular] + 2 Na+ [extracellular] -> estrone 3-sulfate [cytosol] + 2 Na+ [cytosol]
   Genes: SLC10A1 or SLC10A2 Closed in the default model.

1424. Estrone-Sulphate Transport by ABCa8
   ATP [cytosol] + estrone 3-sulfate [extracellular] + H2O [cytosol] -> ADP [cytosol] + estrone 3-sulfate [cytosol] + H+ [cytosol] + Pi [cytosol]
   Genes: ABCA8 Closed in the default model.

1425. MAR04868
   malate [cytosol] + sulfite [mitochondria] -> malate [mitochondria] + sulfite [cytosol]
   Genes: SLC25A10
   Evidence: PMID 14598172, 10585886, 4424886, 4441366, 5099217, 8329439 Closed in the default model.

1426. MAR06522
   malate [cytosol] + thiosulfate [mitochondria] -> malate [mitochondria] + thiosulfate [cytosol]
   Genes: SLC25A10 Closed in the default model.

1427. Transport of L-Malate
   malate [extracellular] <-> malate [cytosol]

1428. MAR04862
   Pi [mitochondria] + succinate [cytosol] -> Pi [cytosol] + succinate [mitochondria]
   Genes: SLC25A10
   Evidence: PMID 14598172, 10585886, 4424886, 4441366, 5099217, 8329439 Closed in the default model.

1429. MAR04863
   succinate [cytosol] + sulfate [mitochondria] -> succinate [mitochondria] + sulfate [cytosol]
   Genes: SLC25A10
   Evidence: PMID 14598172, 10585886, 4424886, 4441366, 5099217, 8329439 Closed in the default model.

1430. MAR06987
   succinate [cytosol] <-> succinate [peroxisome]

1431. Acetoacetate Intracellular Transport Unknown Mechanism, EC 2.3.1.16
   acetoacetate [cytosol] <-> acetoacetate [peroxisome]

1432. MAR05016
   (R)-3-hydroxybutanoate [cytosol] + H+ [cytosol] -> (R)-3-hydroxybutanoate [mitochondria] + H+ [mitochondria]
   Genes: SLC16A1
   Evidence: PMID 12739169, 18305372

1433. MAR05015
   (R)-3-hydroxybutanoate [mitochondria] + H+ [inner mitochondria] -> (R)-3-hydroxybutanoate [cytosol] + H+ [mitochondria]

1434. MAR04738
   2-aminoadipate 6-semialdehyde [cytosol] + L-2-aminoadipate [mitochondria] <-> 2-aminoadipate 6-semialdehyde [mitochondria] + L-2-aminoadipate [cytosol]

1435. Transport of L-2-Aminoadipate
   L-2-aminoadipate [extracellular] <-> L-2-aminoadipate [cytosol]

1436. MAR05442
   ATP [cytosol] + GSH [cytosol] + H2O [cytosol] -> ADP [cytosol] + GSH [extracellular] + H+ [cytosol] + Pi [cytosol]
   Genes: ABCC5 Closed in the default model.

1437. MAR06231
   GSH [cytosol] + HCO3- [cytosol] + prostaglandin D2 [extracellular] -> GSH [extracellular] + HCO3- [extracellular] + prostaglandin D2 [cytosol]
   Genes: SLCO2A1
   Evidence: PMID 11076394, 11076396, 14579113 Closed in the default model.

1438. MAR06236
   GSH [cytosol] + HCO3- [cytosol] + prostaglandin F2alpha [extracellular] -> GSH [extracellular] + HCO3- [extracellular] + prostaglandin F2alpha [cytosol]
   Genes: SLCO2A1
   Evidence: PMID 11076394, 11076396, 14579113 Closed in the default model.

1439. MAR04940
   GSH [cytosol] + Pi [mitochondria] -> GSH [mitochondria] + Pi [cytosol]
   Genes: SLC25A10
   Evidence: PMID 15845418, 16600197, 9639574 Closed in the default model.

1440. MAR09014
   GSH [cytosol] -> GSH [peroxisome]

1441. MAR01035
   GSH [cytosol] <-> GSH [endoplasmic reticulum]

1442. Utilized Transport, EC 1.8.1.9
   GSH [cytosol] -> GSH [extracellular]
   Evidence: PMID 15845416 Closed in the default model.

1443. MAR08660
   cholate [extracellular] + 2 Na+ [extracellular] -> cholate [cytosol] + 2 Na+ [cytosol]
   Genes: SLC10A1 or SLC10A2 Closed in the default model.

1444. MAR01666, EC 6.2.1.7
   cholate [mitochondria] -> cholate [cytosol]
   Genes: SLC27A5 or SLC27A2
   Evidence: PMID 12543708

1445. MAR01679
   5beta-cholestane-3alpha,7alpha-diol [cytosol] -> 5beta-cholestane-3alpha,7alpha-diol [mitochondria]
   Evidence: PMID 12543708 Closed in the default model.

1446. MAR01694, EC 2.3.1.176, 2.3.1.16
   3alpha,7alpha-dihydroxy-5beta-cholestanate [cytosol] -> 3alpha,7alpha-dihydroxy-5beta-cholestanate [mitochondria]
   Genes: ACAA1 or HADHB or MYO5B or ACAA2
   Evidence: PMID 12543708 Closed in the default model.

1447. Lipid, Flip-Flop Intracellular Transport, EC 4.1.1.34
   3alpha,7alpha-dihydroxy-5beta-cholestanate [mitochondria] <-> 3alpha,7alpha-dihydroxy-5beta-cholestanate [peroxisome]
   Evidence: PMID 12840657

1448. MAR01695
   3alpha,7alpha-dihydroxy-5beta-cholestanate [cytosol] <-> 3alpha,7alpha-dihydroxy-5beta-cholestanate [endoplasmic reticulum]
   Evidence: PMID 12543708

1449. MAR01696
   3alpha,7alpha-dihydroxy-5beta-cholestanate [cytosol] + ATP [cytosol] + H2O [cytosol] -> 3alpha,7alpha-dihydroxy-5beta-cholestanate [peroxisome] + ADP [cytosol] + H+ [cytosol] + Pi [cytosol]
   Genes: ABCD3
   Evidence: PMID 17173541 Closed in the default model.

1450. MAR01701
   25(R)DHCA-CoA [cytosol] <-> 25(R)DHCA-CoA [peroxisome]
   Evidence: PMID 12543708

1451. MAR01702
   25(R)DHCA-CoA [endoplasmic reticulum] + 2 ATP [endoplasmic reticulum] + 2 H2O [endoplasmic reticulum] -> 25(R)DHCA-CoA [peroxisome] + 2 ADP [endoplasmic reticulum] + 2 H+ [endoplasmic reticulum] + 2 Pi [endoplasmic reticulum]
   Evidence: PMID 12543708, 17034878 Closed in the default model.

1452. MAR01717
   chenodeoxycholoyl-CoA [cytosol] <-> chenodeoxycholoyl-CoA [peroxisome]
   Evidence: PMID 10884298, 6469982

1453. MAR01725
   chenodeoxycholoyl-CoA [cytosol] <-> chenodeoxycholoyl-CoA [endoplasmic reticulum]
   Evidence: PMID 10884298, 6469982

1454. MAR01744
   5beta-cholestan-3alpha,7alpha,12alpha,24(S)-tetrol [cytosol] -> 5beta-cholestan-3alpha,7alpha,12alpha,24(S)-tetrol [mitochondria]
   Evidence: PMID 12543708

1455. MAR01745
   5beta-cholestan-3alpha,7alpha,24(S)-triol [cytosol] -> 5beta-cholestan-3alpha,7alpha,24(S)-triol [mitochondria]
   Evidence: PMID 12543708

1456. MAR01752
   tetraHCA [mitochondria] -> tetraHCA [cytosol]
   Evidence: PMID 12543708

1457. MAR01753
   3,7,24THCA [mitochondria] -> 3,7,24THCA [cytosol]
   Evidence: PMID 12543708

1458. MAR01758
   25(R)TetraHCA-CoA [cytosol] -> 25(R)TetraHCA-CoA [peroxisome]
   Evidence: PMID 12543708

1459. MAR01759
   3,7,24THCA-CoA [cytosol] -> 3,7,24THCA-CoA [peroxisome]
   Evidence: PMID 12543708

1460. MAR01764
   27-hydroxycholesterol [cytosol] -> 27-hydroxycholesterol [mitochondria] Closed in the default model.

1461. MAR01772
   5beta-cholestane-3alpha,7alpha,12alpha,26-tetrol [cytosol] -> 5beta-cholestane-3alpha,7alpha,12alpha,26-tetrol [mitochondria]
   Evidence: PMID 12543708 Closed in the default model.

1462. MAR01774
   5beta-cholestane-3alpha,7alpha,26-triol [cytosol] -> 5beta-cholestane-3alpha,7alpha,26-triol [mitochondria]
   Evidence: PMID 12543708

1463. MAR01854
   chenodiol [cytosol] <-> chenodiol [endoplasmic reticulum]
   Evidence: PMID 15975683

1464. MAR01857
   2 ATP [peroxisome] + 2 H2O [peroxisome] + taurocholate [peroxisome] -> 2 ADP [peroxisome] + 2 H+ [peroxisome] + 2 Pi [peroxisome] + taurocholate [extracellular]
   Evidence: PMID 12663868, 14716480, 15209530, 15297262, 1599411, 17416343, 9068608

1465. MAR01855
   Na+ [extracellular] + taurocholate [extracellular] -> Na+ [cytosol] + taurocholate [cytosol]
   Genes: SLC10A1
   Evidence: PMID 6469982 Closed in the default model.

1466. Bile Acid Intracellular Transport, EC 6.2.1.5
   taurocholate [extracellular] -> taurocholate [cytosol] Closed in the default model.

1467. Bile Acid Transport by ABCa8
   ATP [cytosol] + H2O [cytosol] + taurocholate [extracellular] -> ADP [cytosol] + H+ [cytosol] + Pi [cytosol] + taurocholate [cytosol]
   Genes: ABCA8 Closed in the default model.

1468. MAR01861
   2 ATP [peroxisome] + 2 H2O [peroxisome] + taurochenodeoxycholate [peroxisome] -> 2 ADP [peroxisome] + 2 H+ [peroxisome] + 2 Pi [peroxisome] + taurochenodeoxycholate [extracellular]
   Evidence: PMID 15297262, 17416343

1469. Bile Acid Intracellular Transport, EC 4.2.1.17
   taurochenodeoxycholate [extracellular] -> taurochenodeoxycholate [cytosol] Closed in the default model.

1470. MAR04271, EC 1.6.1.1, 1.6.1.2
   NADH [mitochondria] + NADP+ [mitochondria] + H+ [inner mitochondria] -> H+ [mitochondria] + NAD+ [mitochondria] + NADPH [mitochondria]
   Genes: NNT
   Evidence: PMID 10216162, 12223207

1471. MAR00004
   1-acylglycerol-chylomicron pool [extracellular] -> 1-acylglycerol-chylomicron pool [cytosol] Closed in the default model.

1472. MAR00015
   NEFA blood pool in -> 0.0048 (10Z)-heptadecenoic acid + 0.0016 (11Z,14Z)-eicosadienoic acid + 0.0016 (11Z,14Z,17Z)-eicosatrienoic acid + 0.0001 (13Z)-eicosenoic acid + 0.0001 (13Z)-octadecenoic acid + 0.0001 (13Z,16Z)-docosadienoic acid + 0.0001 (4Z,7Z,10Z,13Z,16Z)-DPA + 0.0001 (6Z,9Z)-octadecadienoic acid + 0.0001 (6Z,9Z,12Z,15Z,18Z)-TPA + 0.0001 (6Z,9Z,12Z,15Z,18Z,21Z)-THA + 0.0001 (7Z)-octadecenoic acid + 0.0001 (7Z)-tetradecenoic acid + 0.0001 (9E)-tetradecenoic acid + 0.0001 (9Z,12Z,15Z,18Z)-TTA + 0.0001 (9Z,12Z,15Z,18Z,21Z)-TPA + 0.0001 10,13,16,19-docosatetraenoic acid + 0.0001 10,13,16-docosatriynoic acid + 0.0001 12,15,18,21-tetracosatetraenoic acid + 0.0001 13,16,19-docosatrienoic acid + 0.0001 7-palmitoleic acid + 0.0001 8,11-eicosadienoic acid + 0.0001 9-eicosenoic acid + 0.0001 9-heptadecylenic acid + 0.0017 adrenic acid + 0.0137 arachidonate + 0.0007 behenic acid + 0.0005 cerotic acid + 0.0001 cis-cetoleic acid + 0.0002 cis-erucic acid + 0.0001 cis-gondoic acid + 0.0001 cis-vaccenic acid + 0.0046 DHA + 0.0025 dihomo-gamma-linolenate + 0.0019 DPA + 0.0011 eicosanoate + 0.0001 elaidate + 0.002 EPA + 0.0048 gamma-linolenate + 0.0001 henicosanoic acid + 0.0034 lauric acid + 0.0012 lignocerate + 0.071 linoleate + 0.0005 linolenate + 0.0056 margaric acid + 0.0005 mead acid + 0.0283 myristic acid + 0.0003 nervonic acid + 0.0001 nonadecylic acid + 0.3746 oleate + 0.0001 omega-3-arachidonic acid + 0.2949 palmitate + 0.0686 palmitolate + 0.003 pentadecylic acid + 0.0001 physeteric acid + 0.1031 stearate + 0.0001 stearidonic acid + 0.0002 tricosanoic acid + 0.0001 tridecylic acid + 0.0001 ximenic acid  (extracellular) Closed in the default model.

1473. MAR00240
   (10Z)-heptadecenoic acid [extracellular] -> (10Z)-heptadecenoic acid [cytosol]
   Genes: SLC27A6 or FABP3 or SLC27A1 or CD36 or SLC27A3 or FABP2 or FABP1 or FABP7 or FABP5 or SLC27A4 or FABP6 or FABP4 or FABP12 or FABP9 Closed in the default model.

1474. MAR00243
   (10Z)-heptadecenoic acid [cytosol] + ATP [cytosol] + H2O [cytosol] -> (10Z)-heptadecenoic acid [extracellular] + ADP [cytosol] + H+ [cytosol] + Pi [cytosol]
   Genes: ABCA1

1475. MAR00428
   (11Z,14Z)-eicosadienoic acid [extracellular] -> (11Z,14Z)-eicosadienoic acid [cytosol]
   Genes: SLC27A6 or FABP3 or SLC27A1 or CD36 or SLC27A3 or FABP2 or FABP1 or FABP7 or FABP5 or SLC27A4 or FABP6 or FABP4 or FABP12 or FABP9

1476. MAR00431
   (11Z,14Z)-eicosadienoic acid [cytosol] + ATP [cytosol] + H2O [cytosol] -> (11Z,14Z)-eicosadienoic acid [extracellular] + ADP [cytosol] + H+ [cytosol] + Pi [cytosol]
   Genes: ABCA1 Closed in the default model.

1477. MAR00380
   (11Z,14Z,17Z)-eicosatrienoic acid [extracellular] -> (11Z,14Z,17Z)-eicosatrienoic acid [cytosol]
   Genes: SLC27A6 or FABP3 or SLC27A1 or CD36 or SLC27A3 or FABP2 or FABP1 or FABP7 or FABP5 or SLC27A4 or FABP6 or FABP4 or FABP12 or FABP9

1478. MAR00383
   (11Z,14Z,17Z)-eicosatrienoic acid [cytosol] + ATP [cytosol] + H2O [cytosol] -> (11Z,14Z,17Z)-eicosatrienoic acid [extracellular] + ADP [cytosol] + H+ [cytosol] + Pi [cytosol]
   Genes: ABCA1 Closed in the default model.

1479. MAR00288
   (13Z)-eicosenoic acid [extracellular] -> (13Z)-eicosenoic acid [cytosol]
   Genes: SLC27A6 or FABP3 or SLC27A1 or CD36 or SLC27A3 or FABP2 or FABP1 or FABP7 or FABP5 or SLC27A4 or FABP6 or FABP4 or FABP12 or FABP9

1480. MAR00291
   (13Z)-eicosenoic acid [cytosol] + ATP [cytosol] + H2O [cytosol] -> (13Z)-eicosenoic acid [extracellular] + ADP [cytosol] + H+ [cytosol] + Pi [cytosol]
   Genes: ABCA1 Closed in the default model.

1481. MAR00254
   (13Z)-octadecenoic acid [extracellular] -> (13Z)-octadecenoic acid [cytosol]
   Genes: SLC27A6 or FABP3 or SLC27A1 or CD36 or SLC27A3 or FABP2 or FABP1 or FABP7 or FABP5 or SLC27A4 or FABP6 or FABP4 or FABP12 or FABP9 Closed in the default model.

1482. MAR00257
   (13Z)-octadecenoic acid [cytosol] + ATP [cytosol] + H2O [cytosol] -> (13Z)-octadecenoic acid [extracellular] + ADP [cytosol] + H+ [cytosol] + Pi [cytosol]
   Genes: ABCA1 Closed in the default model.

1483. MAR00432
   (13Z,16Z)-docosadienoic acid [extracellular] -> (13Z,16Z)-docosadienoic acid [cytosol]
   Genes: SLC27A6 or FABP3 or SLC27A1 or CD36 or SLC27A3 or FABP2 or FABP1 or FABP7 or FABP5 or SLC27A4 or FABP6 or FABP4 or FABP12 or FABP9 Closed in the default model.

1484. MAR00435
   (13Z,16Z)-docosadienoic acid [cytosol] + ATP [cytosol] + H2O [cytosol] -> (13Z,16Z)-docosadienoic acid [extracellular] + ADP [cytosol] + H+ [cytosol] + Pi [cytosol]
   Genes: ABCA1 Closed in the default model.

1485. MAR00424
   (4Z,7Z,10Z,13Z,16Z)-DPA [extracellular] -> (4Z,7Z,10Z,13Z,16Z)-DPA [cytosol]
   Genes: SLC27A6 or FABP3 or SLC27A1 or CD36 or SLC27A3 or FABP2 or FABP1 or FABP7 or FABP5 or SLC27A4 or FABP6 or FABP4 or FABP12 or FABP9 Closed in the default model.

1486. MAR00427
   (4Z,7Z,10Z,13Z,16Z)-DPA [cytosol] + ATP [cytosol] + H2O [cytosol] -> (4Z,7Z,10Z,13Z,16Z)-DPA [extracellular] + ADP [cytosol] + H+ [cytosol] + Pi [cytosol]
   Genes: ABCA1 Closed in the default model.

1487. MAR00274
   (6Z,9Z)-octadecadienoic acid [extracellular] -> (6Z,9Z)-octadecadienoic acid [cytosol]
   Genes: SLC27A6 or FABP3 or SLC27A1 or CD36 or SLC27A3 or FABP2 or FABP1 or FABP7 or FABP5 or SLC27A4 or FABP6 or FABP4 or FABP12 or FABP9 Closed in the default model.

1488. MAR00277
   (6Z,9Z)-octadecadienoic acid [cytosol] + ATP [cytosol] + H2O [cytosol] -> (6Z,9Z)-octadecadienoic acid [extracellular] + ADP [cytosol] + H+ [cytosol] + Pi [cytosol]
   Genes: ABCA1 Closed in the default model.

1489. MAR00420
   (6Z,9Z,12Z,15Z,18Z)-TPA [extracellular] -> (6Z,9Z,12Z,15Z,18Z)-TPA [cytosol]
   Genes: SLC27A6 or FABP3 or SLC27A1 or CD36 or SLC27A3 or FABP2 or FABP1 or FABP7 or FABP5 or SLC27A4 or FABP6 or FABP4 or FABP12 or FABP9 Closed in the default model.

1490. MAR00423
   (6Z,9Z,12Z,15Z,18Z)-TPA [cytosol] + ATP [cytosol] + H2O [cytosol] -> (6Z,9Z,12Z,15Z,18Z)-TPA [extracellular] + ADP [cytosol] + H+ [cytosol] + Pi [cytosol]
   Genes: ABCA1 Closed in the default model.

1491. MAR00372
   (6Z,9Z,12Z,15Z,18Z,21Z)-THA [extracellular] -> (6Z,9Z,12Z,15Z,18Z,21Z)-THA [cytosol]
   Genes: SLC27A6 or FABP3 or SLC27A1 or CD36 or SLC27A3 or FABP2 or FABP1 or FABP7 or FABP5 or SLC27A4 or FABP6 or FABP4 or FABP12 or FABP9 Closed in the default model.

1492. MAR00375
   (6Z,9Z,12Z,15Z,18Z,21Z)-THA [cytosol] + ATP [cytosol] + H2O [cytosol] -> (6Z,9Z,12Z,15Z,18Z,21Z)-THA [extracellular] + ADP [cytosol] + H+ [cytosol] + Pi [cytosol]
   Genes: ABCA1 Closed in the default model.

1493. MAR00270
   (7Z)-octadecenoic acid [extracellular] -> (7Z)-octadecenoic acid [cytosol]
   Genes: SLC27A6 or FABP3 or SLC27A1 or CD36 or SLC27A3 or FABP2 or FABP1 or FABP7 or FABP5 or SLC27A4 or FABP6 or FABP4 or FABP12 or FABP9 Closed in the default model.

1494. MAR00273
   (7Z)-octadecenoic acid [cytosol] + ATP [cytosol] + H2O [cytosol] -> (7Z)-octadecenoic acid [extracellular] + ADP [cytosol] + H+ [cytosol] + Pi [cytosol]
   Genes: ABCA1 Closed in the default model.

1495. MAR00203
   (7Z)-tetradecenoic acid [extracellular] -> (7Z)-tetradecenoic acid [cytosol]
   Genes: SLC27A6 or FABP3 or SLC27A1 or CD36 or SLC27A3 or FABP2 or FABP1 or FABP7 or FABP5 or SLC27A4 or FABP6 or FABP4 or FABP12 or FABP9 Closed in the default model.

1496. MAR00207
   (7Z)-tetradecenoic acid [cytosol] + ATP [cytosol] + H2O [cytosol] -> (7Z)-tetradecenoic acid [extracellular] + ADP [cytosol] + H+ [cytosol] + Pi [cytosol]
   Genes: ABCA1 Closed in the default model.

1497. MAR00199
   (9E)-tetradecenoic acid [extracellular] -> (9E)-tetradecenoic acid [cytosol]
   Genes: SLC27A6 or FABP3 or SLC27A1 or CD36 or SLC27A3 or FABP2 or FABP1 or FABP7 or FABP5 or SLC27A4 or FABP6 or FABP4 or FABP12 or FABP9 Closed in the default model.

1498. MAR00202
   (9E)-tetradecenoic acid [cytosol] + ATP [cytosol] + H2O [cytosol] -> (9E)-tetradecenoic acid [extracellular] + ADP [cytosol] + H+ [cytosol] + Pi [cytosol]
   Genes: ABCA1 Closed in the default model.

1499. MAR00416
   (9Z,12Z,15Z,18Z)-TTA [extracellular] -> (9Z,12Z,15Z,18Z)-TTA [cytosol]
   Genes: SLC27A6 or FABP3 or SLC27A1 or CD36 or SLC27A3 or FABP2 or FABP1 or FABP7 or FABP5 or SLC27A4 or FABP6 or FABP4 or FABP12 or FABP9

1500. MAR00419
   (9Z,12Z,15Z,18Z)-TTA [cytosol] + ATP [cytosol] + H2O [cytosol] -> (9Z,12Z,15Z,18Z)-TTA [extracellular] + ADP [cytosol] + H+ [cytosol] + Pi [cytosol]
   Genes: ABCA1 Closed in the default model.

1501. MAR00368
   (9Z,12Z,15Z,18Z,21Z)-TPA [extracellular] -> (9Z,12Z,15Z,18Z,21Z)-TPA [cytosol]
   Genes: SLC27A6 or FABP3 or SLC27A1 or CD36 or SLC27A3 or FABP2 or FABP1 or FABP7 or FABP5 or SLC27A4 or FABP6 or FABP4 or FABP12 or FABP9

1502. MAR00371
   (9Z,12Z,15Z,18Z,21Z)-TPA [cytosol] + ATP [cytosol] + H2O [cytosol] -> (9Z,12Z,15Z,18Z,21Z)-TPA [extracellular] + ADP [cytosol] + H+ [cytosol] + Pi [cytosol]
   Genes: ABCA1 Closed in the default model.

1503. MAR00388
   10,13,16,19-docosatetraenoic acid [extracellular] -> 10,13,16,19-docosatetraenoic acid [cytosol]
   Genes: SLC27A6 or FABP3 or SLC27A1 or CD36 or SLC27A3 or FABP2 or FABP1 or FABP7 or FABP5 or SLC27A4 or FABP6 or FABP4 or FABP12 or FABP9

1504. MAR00391
   10,13,16,19-docosatetraenoic acid [cytosol] + ATP [cytosol] + H2O [cytosol] -> 10,13,16,19-docosatetraenoic acid [extracellular] + ADP [cytosol] + H+ [cytosol] + Pi [cytosol]
   Genes: ABCA1 Closed in the default model.

1505. MAR00436
   10,13,16-docosatriynoic acid [extracellular] -> 10,13,16-docosatriynoic acid [cytosol]
   Genes: SLC27A6 or FABP3 or SLC27A1 or CD36 or SLC27A3 or FABP2 or FABP1 or FABP7 or FABP5 or SLC27A4 or FABP6 or FABP4 or FABP12 or FABP9 Closed in the default model.

1506. MAR00439
   10,13,16-docosatriynoic acid [cytosol] + ATP [cytosol] + H2O [cytosol] -> 10,13,16-docosatriynoic acid [extracellular] + ADP [cytosol] + H+ [cytosol] + Pi [cytosol]
   Genes: ABCA1 Closed in the default model.

1507. MAR00392
   12,15,18,21-tetracosatetraenoic acid [extracellular] -> 12,15,18,21-tetracosatetraenoic acid [cytosol]
   Genes: SLC27A6 or FABP3 or SLC27A1 or CD36 or SLC27A3 or FABP2 or FABP1 or FABP7 or FABP5 or SLC27A4 or FABP6 or FABP4 or FABP12 or FABP9 Closed in the default model.

1508. MAR00395
   12,15,18,21-tetracosatetraenoic acid [cytosol] + ATP [cytosol] + H2O [cytosol] -> 12,15,18,21-tetracosatetraenoic acid [extracellular] + ADP [cytosol] + H+ [cytosol] + Pi [cytosol]
   Genes: ABCA1 Closed in the default model.

1509. MAR00384
   13,16,19-docosatrienoic acid [extracellular] -> 13,16,19-docosatrienoic acid [cytosol]
   Genes: SLC27A6 or FABP3 or SLC27A1 or CD36 or SLC27A3 or FABP2 or FABP1 or FABP7 or FABP5 or SLC27A4 or FABP6 or FABP4 or FABP12 or FABP9 Closed in the default model.

1510. MAR00387
   13,16,19-docosatrienoic acid [cytosol] + ATP [cytosol] + H2O [cytosol] -> 13,16,19-docosatrienoic acid [extracellular] + ADP [cytosol] + H+ [cytosol] + Pi [cytosol]
   Genes: ABCA1

1511. MAR00232
   7-palmitoleic acid [extracellular] -> 7-palmitoleic acid [cytosol]
   Genes: SLC27A6 or FABP3 or SLC27A1 or CD36 or SLC27A3 or FABP2 or FABP1 or FABP7 or FABP5 or SLC27A4 or FABP6 or FABP4 or FABP12 or FABP9 Closed in the default model.

1512. MAR00235
   7-palmitoleic acid [cytosol] + ATP [cytosol] + H2O [cytosol] -> 7-palmitoleic acid [extracellular] + ADP [cytosol] + H+ [cytosol] + Pi [cytosol]
   Genes: ABCA1 Closed in the default model.

1513. MAR00300
   8,11-eicosadienoic acid [extracellular] -> 8,11-eicosadienoic acid [cytosol]
   Genes: SLC27A6 or FABP3 or SLC27A1 or CD36 or SLC27A3 or FABP2 or FABP1 or FABP7 or FABP5 or SLC27A4 or FABP6 or FABP4 or FABP12 or FABP9 Closed in the default model.

1514. MAR00303
   8,11-eicosadienoic acid [cytosol] + ATP [cytosol] + H2O [cytosol] -> 8,11-eicosadienoic acid [extracellular] + ADP [cytosol] + H+ [cytosol] + Pi [cytosol]
   Genes: ABCA1 Closed in the default model.

1515. MAR00296
   9-eicosenoic acid [extracellular] -> 9-eicosenoic acid [cytosol]
   Genes: SLC27A6 or FABP3 or SLC27A1 or CD36 or SLC27A3 or FABP2 or FABP1 or FABP7 or FABP5 or SLC27A4 or FABP6 or FABP4 or FABP12 or FABP9

1516. MAR00299
   9-eicosenoic acid [cytosol] + ATP [cytosol] + H2O [cytosol] -> 9-eicosenoic acid [extracellular] + ADP [cytosol] + H+ [cytosol] + Pi [cytosol]
   Genes: ABCA1 Closed in the default model.

1517. MAR00244
   9-heptadecylenic acid [extracellular] -> 9-heptadecylenic acid [cytosol]
   Genes: SLC27A6 or FABP3 or SLC27A1 or CD36 or SLC27A3 or FABP2 or FABP1 or FABP7 or FABP5 or SLC27A4 or FABP6 or FABP4 or FABP12 or FABP9 Closed in the default model.

1518. MAR00247
   9-heptadecylenic acid [cytosol] + ATP [cytosol] + H2O [cytosol] -> 9-heptadecylenic acid [extracellular] + ADP [cytosol] + H+ [cytosol] + Pi [cytosol]
   Genes: ABCA1 Closed in the default model.

1519. MAR00412
   adrenic acid [extracellular] -> adrenic acid [cytosol]
   Genes: SLC27A6 or FABP3 or SLC27A1 or CD36 or SLC27A3 or FABP2 or FABP1 or FABP7 or FABP5 or SLC27A4 or FABP6 or FABP4 or FABP12 or FABP9

1520. MAR00415
   adrenic acid [cytosol] + ATP [cytosol] + H2O [cytosol] -> ADP [cytosol] + adrenic acid [extracellular] + H+ [cytosol] + Pi [cytosol]
   Genes: ABCA1 Closed in the default model.

1521. MAR08944, EC 6.2.1.-
   adrenic acid [extracellular] + Na+ [extracellular] -> adrenic acid [cytosol] + Na+ [cytosol]
   Genes: SLC27A6 or SLC27A1 or SLC27A3 or SLC27A4 Closed in the default model.

1522. MAR00312
   behenic acid [extracellular] -> behenic acid [cytosol]
   Genes: SLC27A6 or FABP3 or SLC27A1 or CD36 or SLC27A3 or FABP2 or FABP1 or FABP7 or FABP5 or SLC27A4 or FABP6 or FABP4 or FABP12 or FABP9

1523. MAR00317
   ATP [cytosol] + behenic acid [cytosol] + H2O [cytosol] -> ADP [cytosol] + behenic acid [extracellular] + H+ [cytosol] + Pi [cytosol]
   Genes: ABCA1 Closed in the default model.

1524. MAR00340
   cerotic acid [extracellular] -> cerotic acid [cytosol]
   Genes: SLC27A6 or FABP3 or SLC27A1 or CD36 or SLC27A3 or FABP2 or FABP1 or FABP7 or FABP5 or SLC27A4 or FABP6 or FABP4 or FABP12 or FABP9

1525. MAR00343
   ATP [cytosol] + cerotic acid [cytosol] + H2O [cytosol] -> ADP [cytosol] + cerotic acid [extracellular] + H+ [cytosol] + Pi [cytosol]
   Genes: ABCA1 Closed in the default model.

1526. MAR00322
   cis-cetoleic acid [extracellular] -> cis-cetoleic acid [cytosol]
   Genes: SLC27A6 or FABP3 or SLC27A1 or CD36 or SLC27A3 or FABP2 or FABP1 or FABP7 or FABP5 or SLC27A4 or FABP6 or FABP4 or FABP12 or FABP9 Closed in the default model.

1527. MAR00325
   ATP [cytosol] + cis-cetoleic acid [cytosol] + H2O [cytosol] -> ADP [cytosol] + cis-cetoleic acid [extracellular] + H+ [cytosol] + Pi [cytosol]
   Genes: ABCA1